One subsystem of Path2Models BMID000000142652, a genome-scale metabolic model of Helicobacter pylori (strain F16): 1 reaction and 1 gene.
The model assigns no subsystems; reactions are grouped by the KEGG pathway of their KEGG reaction, so a group may be only a fragment of its pathway. Arrows are two-way because the pipeline did not curate directions.

reaction | equation | compartment | EC | gene rule | PMID
Acylamide aminohydrolase | H2O + benzamide <-> NH4(+) + benzoate | intracellular | 3.5.1.13, 3.5.1.4, 3.5.5.1 | HPF16_0302 | -

Subsystem: Aminobenzoate degradation